Cardiolipin Biosynthesis CL(18:1(9Z)/20:2(11Z,14Z)/20:4(5Z,8Z,11Z,14Z)/16:1(9Z)) (SMP0292710, PW298335)

Organism: Mus musculus
Category: Metabolite Pathway / Metabolic
Propagated by homology from PW216962

Description:
Cardiolipin (CL) is an important component of the inner mitochondrial membrane where it constitutes about 20% of the total lipid composition. It is essential for the optimal function of numerous enzymes that are involved in mitochondrial energy metabolism (Wikipedia). Cardiolipin biosynthesis occurs mainly in the mitochondria, but there also exists an alternative synthesis route for CDP-diacylglycerol that takes place in the endoplasmic reticulum. This second route may supplement this pathway. All membrane-localized enzymes are coloured dark green in the image. First, dihydroxyacetone phosphate (or glycerone phosphate) from glycolysis is used by the cytosolic enzyme glycerol-3-phosphate dehydrogenase [NAD(+)] to synthesize sn-glycerol 3-phosphate. Second, the mitochondrial outer membrane enzyme glycerol-3-phosphate acyltransferase esterifies an acyl-group to the sn-1 position of sn-glycerol 3-phosphate to form 1-acyl-sn-glycerol 3-phosphate (lysophosphatidic acid or LPA). Third, the enzyme 1-acyl-sn-glycerol-3-phosphate acyltransferase converts LPA into phosphatidic acid (PA or 1,2-diacyl-sn-glycerol 3-phosphate) by esterifying an acyl-group to the sn-2 position of the glycerol backbone. PA is then transferred to the inner mitochondrial membrane to continue cardiolipin synthesis. Fourth, magnesium-dependent phosphatidate cytidylyltransferase catalyzes the conversion of PA into CDP-diacylglycerol. Fifth, CDP-diacylglycerol--glycerol-3-phosphate 3-phosphatidyltransferase synthesizes phosphatidylglycerophosphate (PGP). Sixth, phosphatidylglycerophosphatase and protein-tyrosine phosphatase dephosphorylates PGP to form phosphatidylglycerol (PG). Last, cardiolipin synthase catalyzes the synthesis of cardiolipin by transferring a phosphatidyl group from a second CDP-diacylglycerol to PG. It requires a divalent metal cation cofactor.

Proteins:
Glycerol-3-phosphate dehydrogenase [NAD(+)], cytoplasmic (Gpd1, P13707); Glycerol-3-phosphate dehydrogenase [NAD(+)], cytoplasmic (Gpd1, Q5DTS5); 1-Acyl-sn-glycerol-3-phosphate acyltransferase epsilon (Agpat5, Q9D1E8); 1-acyl-sn-glycerol-3-phosphate acyltransferase epsilon (Agpat5, Q8CGN6); Phosphatidate cytidylyltransferase 2 (Cds2, Q99L43); Phosphatidate cytidylyltransferase 2 (Cds2, Q6NSU1); CDP-diacylglycerol--glycerol-3-phosphate 3-phosphatidyltransferase, mitochondrial (Pgs1, Q8BHF7); CDP-diacylglycerol--glycerol-3-phosphate 3-phosphatidyltransferase, mitochondrial (Pgs1, Q8R4R7); Phosphatidylglycerophosphatase and protein-tyrosine phosphatase 1 (Ptpmt1, Q66GT5); Phosphatidylglycerophosphatase and protein-tyrosine phosphatase 1 (Ptpmt1, Q9D622); Glycerol-3-phosphate acyltransferase; Cardiolipin synthase

Genes in the diagram:
Gpam, Crls1

Metabolites:
CDP-DG(20:4(5Z,8Z,11Z,14Z)/16:1(9Z)); Coenzyme A; Cytidine monophosphate; Cytidine triphosphate; Dihydroxyacetone phosphate; Eicosadienoyl-CoA; Glycerol 3-phosphate; Hydrogen Ion; LysoPA(18:1(9Z)/0:0); NAD; NADH; Oleoyl-CoA; PA(18:1(9Z)/20:2(11Z,14Z)); PG(16:0/16:0); Phosphate; Pyrophosphate; Water

Reactions among these elements:
1. Dihydroxyacetone phosphate + NADH => Glycerol 3-phosphate + NAD; enzyme: Glycerol-3-phosphate dehydrogenase [NAD(+)], cytoplasmic (Gpd1)
2. Oleoyl-CoA + Glycerol 3-phosphate => Coenzyme A + LysoPA(18:1(9Z)/0:0); enzyme: Glycerol-3-phosphate acyltransferase (Gpam), glycerol-3-phosphate acyltransferase
3. LysoPA(18:1(9Z)/0:0) + Eicosadienoyl-CoA => Coenzyme A + PA(18:1(9Z)/20:2(11Z,14Z)); enzyme: 1-Acyl-sn-glycerol-3-phosphate acyltransferase epsilon

References:
PMID 3027100, PMID 3755721, PMID 3015943, PMID 1721057, PMID 16682971, PMID 16141072